# Histidine metabolism - Pteropus vampyrus (Indian flying fox)
KEGG pathway pgig00340
Organism: Pteropus vampyrus (Indian flying fox) (Eukaryotes > Animals > Mammals > Chiroptera)
Projected from a reference pathway through KEGG orthologs, so not all of it need apply to this organism.
Class: Metabolism > Amino acid metabolism

[Histidine degradation, histidine => N-formiminoglutamate => glutamate (module M00045, partly present)]
1) L-Histidine => Urocanate. L-Histidine <=> Urocanate + Ammonia (R01168, EC 4.3.1.3). Catalysed by histidine ammonia-lyase: HAL (120611609).
2) Urocanate => 4-Imidazolone-5-propanoate. 4-Imidazolone-5-propanoate <=> Urocanate + H2O (R02914, EC 4.2.1.49). Catalysed by urocanate hydratase: UROC1 (120587009).
3) 4-Imidazolone-5-propanoate => N-Formimino-L-glutamate. 4-Imidazolone-5-propanoate + H2O <=> N-Formimino-L-glutamate (R02288, EC 3.5.2.7). Catalysed by imidazolonepropionase: AMDHD1 (120611729).
4) N-Formimino-L-glutamate => N-Formyl-L-glutamate. Reaction R02286. No gene is listed for this step.
5) N-Formyl-L-glutamate => L-Glutamate. Reaction R00525. No gene is listed for this step.

[Further reactions]
N(pi)-Methyl-L-histidine => beta-Alanyl-N(pi)-methyl-L-histidine. ATP + N(pi)-Methyl-L-histidine + beta-Alanine <=> ADP + Orthophosphate + beta-Alanyl-N(pi)-methyl-L-histidine (R03286, EC 6.3.2.11). Catalysed by carnosine synthase: CARNS1 (120584752).
beta-Alanyl-N(pi)-methyl-L-histidine => N(pi)-Methyl-L-histidine. beta-Alanyl-N(pi)-methyl-L-histidine + H2O <=> beta-Alanine + N(pi)-Methyl-L-histidine (R03288, EC 3.4.13.20). Catalysed by beta-Ala-His dipeptidase: CNDP1 (120583410).
Imidazole-4-acetaldehyde => Imidazole-4-acetate. Imidazole-4-acetaldehyde + NAD+ + H2O <=> Imidazole-4-acetate + NADH + H+ (R04065, EC 1.2.1.3). Catalysed by aldehyde dehydrogenase (NAD+): ALDH2 (120616102), ALDH1B1 (120597633), ALDH3A2 (120589829), ALDH16A1 (120615552); aldehyde dehydrogenase family 9 member A1: ALDH9A1 (120617722); aldehyde dehydrogenase family 7 member A1: ALDH7A1 (120590904).
N-Formyl-L-aspartate => L-Aspartate. N-Formyl-L-aspartate + H2O <=> Formate + L-Aspartate (R00526, EC 3.5.1.15). Catalysed by aspartoacylase: ASPA (120621072).
L-Histidine => Carnosine. ATP + L-Histidine + beta-Alanine <=> ADP + Orthophosphate + Carnosine (R01164, EC 6.3.2.11). Catalysed by carnosine synthase: CARNS1.
Carnosine => L-Histidine. Carnosine + H2O <=> beta-Alanine + L-Histidine (R01166, EC 3.4.13.18, 3.4.13.20). Catalysed by beta-Ala-His dipeptidase: CNDP1; cytosolic nonspecific dipeptidase: CNDP2 (120584024).
L-Histidine => Histamine. L-Histidine <=> Histamine + CO2 (R01167, EC 4.1.1.22). Catalysed by histidine decarboxylase: HDC (120623113).
Histamine => Imidazole-4-acetaldehyde. Histamine + Oxygen + H2O <=> Imidazole-4-acetaldehyde + Ammonia + Hydrogen peroxide (R02150, EC 1.4.3.22). Catalysed by diamine oxidase: AOC1 (120601491).
Histamine => N-Methylhistamine. S-Adenosyl-L-methionine + Histamine <=> S-Adenosyl-L-homocysteine + N-Methylhistamine (R02155, EC 2.1.1.8). Catalysed by histamine N-methyltransferase: HNMT (120611952).
N-Methylhistamine => Methylimidazole acetaldehyde. N-Methylhistamine + H2O + Oxygen <=> Methylimidazole acetaldehyde + Ammonia + Hydrogen peroxide (R04674, EC 1.4.3.22, 1.4.3.4). Catalysed by monoamine oxidase: MAOA (120593657), MAOB (120593685); diamine oxidase: AOC1.
Methylimidazole acetaldehyde => Methylimidazoleacetic acid. Methylimidazole acetaldehyde + NAD+ + H2O <=> Methylimidazoleacetic acid + NADH + H+ (R04996, EC 1.2.1.5). Catalysed by aldehyde dehydrogenase (NAD(P)+): 120584740, ALDH3B1 (120584741), ALDH3A1 (120589832).
Carnosine => beta-Alanyl-N(pi)-methyl-L-histidine. S-Adenosyl-L-methionine + Carnosine <=> S-Adenosyl-L-homocysteine + beta-Alanyl-N(pi)-methyl-L-histidine (R02144, EC 2.1.1.22). Catalysed by carnosine N-methyltransferase: CARNMT1 (120586604).

[Compounds on the reference map, across all species]
L-Glutamate; 2-Oxoglutarate; L-Aspartate; 5-Phospho-alpha-D-ribose 1-diphosphate; L-Histidine; Carnosine; Histamine; N-Formimino-L-glutamate; Urocanate; L-Histidinol; N-Formyl-L-aspartate; N-Formyl-L-glutamate; L-Histidinol phosphate; N(pi)-Methyl-L-histidine; beta-Alanyl-N(pi)-methyl-L-histidine; 3-(Imidazol-4-yl)-2-oxopropyl phosphate; L-Histidinal; 1-(5-Phospho-D-ribosyl)-ATP; Phosphoribosyl-AMP; Imidazole-4-acetate; Imidazol-5-yl-pyruvate; N-Formimino-L-aspartate; 4-Imidazolone-5-propanoate; 1-(5-Phosphoribosyl)imidazole-4-acetate; D-erythro-1-(Imidazol-4-yl)glycerol 3-phosphate; 1-(5'-Phosphoribosyl)-5-amino-4-imidazolecarboxamide; 5-(5-Phospho-D-ribosylaminoformimino)-1-(5-phosphoribosyl)-imidazole-4-carboxamide; N-(5'-Phospho-D-1'-ribulosylformimino)-5-amino-1-(5''-phospho-D-ribosyl)-4-imidazolecarboxamide; N-Methylhistamine; Imidazole-4-acetaldehyde; (1-Ribosylimidazole)-4-acetate; 4-Imidazolone-5-acetate; 4-(beta-Acetylaminoethyl)imidazole; Hydantoin-5-propionate; Imidazole lactate; Ergothioneine; Thiourocanic acid; 4-Oxoglutaramate; Hercynine; Methylimidazole acetaldehyde; Methylimidazoleacetic acid; N-Carbamyl-L-glutamate; Isoglutamine; Formylisoglutamine; Dihydrourocanate; S-(Hercyn-2-yl)-L-cysteine S-oxide; gamma-L-Glutamyl-S-(hercyn-2-yl)-L-cysteine S-oxide

[Related pathways]
Pentose phosphate pathway; Purine metabolism; Alanine, aspartate and glutamate metabolism
